AGORA2 Streptococcus pneumoniae SPAR95: Lysine metabolism
Organism: Streptococcus pneumoniae SPAR95
8 reactions and 8 genes.

reaction | equation | compartment | EC | gene rule | PMID
4-hydroxy-tetrahydrodipicolinate synthase | L-Aspartate 4-semialdehyde + Pyruvate <=> 4-hydroxy-tetrahydrodipicolinate + Water + proton | cytosol | - | 1159212.3.1363.peg or 1159212.3.1753.peg | -
4-hydroxy-tetrahydrodipicolinate reductase | 4-hydroxy-tetrahydrodipicolinate + proton + Nicotinamide adenine dinucleotide - reduced <=> Water + Nicotinamide adenine dinucleotide + 2,3,4,5-Tetrahydrodipicolinate | cytosol | - | 1159212.3.1485.peg | -
L,L-diaminopimelate aminotransferase (irreversible) | L-glutamate + Water + proton + 2,3,4,5-Tetrahydrodipicolinate => LL-2,6-Diaminoheptanedioate + 2-Oxoglutarate | cytosol | - | 1159212.3.2031.peg | -
Acetyl-L,L-diaminopimelate aminotransferase | 2-Oxoglutarate + N6-Acetyl-LL-2,6-diaminoheptanedioate <=> N Acetyl L 2 amino 6 oxopimelate + L-glutamate | cytosol | 2.6.1.- | 1159212.3.2030.peg | -
2,3,4,5-Tetrahydrodipicolinate conversion to L-2-Amino-6-oxopimelate (spontaneous) | Water + proton + 2,3,4,5-Tetrahydrodipicolinate => L-2-Amino-6-oxopimelate | cytosol | - | - | -
N-acetyl-L,L-diaminopimelate deacetylase irreversible | Water + N6-Acetyl-LL-2,6-diaminoheptanedioate => LL-2,6-Diaminoheptanedioate + Acetate | cytosol | - | SPAR95_RS13210 | -
diaminopimelate decarboxylase | meso-2,6-Diaminoheptanedioate + proton => Carbon dioxide + L-lysine | cytosol | 4.1.1.20 | SPAR95_RS12765 | -
lysine decarboxylase | proton + L-lysine => 1,5-Diaminopentane + Carbon dioxide | cytosol | 4.1.1.18 | SPAR95_RS07475 | -

Genes: 1159212.3.2031.peg, 1159212.3.1485.peg, 1159212.3.1363.peg, 1159212.3.1753.peg, 1159212.3.2030.peg, SPAR95_RS13210, SPAR95_RS12765, SPAR95_RS07475